Biotin metabolism in Ehrlichia chaffeensis (strain Arkansas)
Subsystem of Path2Models BMID000000141161, a genome-scale metabolic model of Ehrlichia chaffeensis (strain Arkansas). It holds 16 reactions and 10 genes.
The model assigns no subsystems; reactions are grouped by the KEGG pathway of their KEGG reaction, so a group may be only a fragment of its pathway. Arrows are two-way because the pipeline did not curate directions.

reaction | equation | compartment | EC | gene rule | PMID
MNXR48741_i: Biotinyl-5'-AMP:apo-[carboxylase] ligase (AMP-forming) | H(+) + AMP + Holo-[carboxylase] <=> biotinyl-5'-AMP + Apo-[carboxylase] | intracellular | 6.3.4.10, 6.3.4.11, 6.3.4.15, 6.3.4.9 | ECH_0848 | -
MNXR934_i: biotin:CoA ligase (AMP-forming) | H(+) + ATP + biotin <=> diphosphate(3-) + biotinyl-5'-AMP | intracellular | 6.2.1.11, 6.3.4.10, 6.3.4.11, 6.3.4.15, 6.3.4.9 | ECH_0848 | -
MNXR1455_i: 7,8-Diaminononanoate:carbon-dioxide cyclo-ligase | 3 H(+) + dethiobiotin(1-) + ADP + phosphate <=> 7,8-diaminononanoate cation + CO(2) + ATP | intracellular | 6.3.3.3 | ECH_1110 | -
MNXR733_i: 6-Carboxyhexanoyl-CoA:L-alanine C-carboxyhexanoyltransferase (decarboxylating) | H(+) + L-alanine zwitterion + pimeloyl-CoA(5-) <=> 8-amino-7-oxononanoic acid zwitterion + CoA + CO(2) | intracellular | 2.3.1.47 | ECH_0950 | -
MNXR700_i: S-Adenosyl-L-methionine:8-amino-7-oxononanoate aminotransferase | 8-amino-7-oxononanoic acid zwitterion + S-adenosyl-L-methionine <=> 7,8-diaminononanoate cation + S-adenosyl-4-methylthio-2-oxobutanoate | intracellular | 2.6.1.62 | ECH_0666 | -
MNXR61376_i: RXN-11484.c | 8-amino-7-oxononanoic acid zwitterion + CO(2) + holo-[acyl-carrier protein] <=> Pimelyl-[acyl-carrier protein] + L-alanine zwitterion | intracellular | 2.3.1.47 | ECH_0950 | -
MNXR61371_i: glutaryl-[acp]-methyl-ester:malonyl-[acyl-carrier protein] C-acyltransferase (decarboxylating) | CO(2) + holo-[acyl-carrier protein] + 3-Ketopimeloyl-[acp] methyl ester <=> carboxyacetyl-[acyl-carrier protein] + Glutaryl-[acp] methyl ester | intracellular | 2.3.1.179, 2.3.1.41 | ECH_0882 | -
MNXR61370_i: glutaryl-[acp]-methyl-ester:NADP+ oxidoreductase | H(+) + NADPH + Enoylglutaryl-[acp] methyl ester <=> NADP(+) + Glutaryl-[acp] methyl ester | intracellular | 1.3.1.10 | ECH_0811 | -
MNXR61368_i: 3-hydroxyglutaryl-[acp]-methyl-ester:NADP+ oxidoreductase | H(+) + NADPH + 3-Ketoglutaryl-[acp] methyl ester <=> NADP(+) + 3-Hydroxyglutaryl-[acp] methyl ester | intracellular | 1.1.1.100 | ECH_0669 | -
MNXR61369_i: 3-hydroxyglutaryl-[acp]-methyl-ester hydro-lyase | H2O + Enoylglutaryl-[acp] methyl ester <=> 3-Hydroxyglutaryl-[acp] methyl ester | intracellular | 4.2.1.59 | ECH_1073 | -
MNXR61372_i: 3-hydroxypimeloyl-[acp]-methyl-ester:NADP+ oxidoreductase | H(+) + NADPH + 3-Ketopimeloyl-[acp] methyl ester <=> NADP(+) + 3-Hydroxypimeloyl-[acp] methyl ester | intracellular | 1.1.1.100 | ECH_0669 | -
MNXR61373_i: 3-hydroxypimeloyl-[acp]-methyl-ester hydro-lyase | H2O + Enoylpimeloyl-[acp] methyl ester <=> 3-Hydroxypimeloyl-[acp] methyl ester | intracellular | 4.2.1.59 | ECH_1073 | -
MNXR61374_i: pimelyl-[acyl-carrier protein]-methyl-ester:NADP+ oxidoreductase | H(+) + NADPH + Enoylpimeloyl-[acp] methyl ester <=> Pimelyl-[acyl-carrier protein] methyl ester + NADP(+) | intracellular | 1.3.1.10 | ECH_0811 | -
MNXR61181_i: S-adenosyl-L-methionine:malonyl-CoA O-methyltransferase | H(+) + S-adenosyl-L-homocysteine + Malonyl-[acp] methyl ester <=> S-adenosyl-L-methionine + carboxyacetyl-[acyl-carrier protein] | intracellular | 2.1.1.197 | ECH_0035 | -
MNXR59220_i: dethiobiotin:sulfur sulfurtransferase | 2 H(+) + dethiobiotin(1-) + 2 S-adenosyl-L-methionine + 2 e(-) + a sulfur acceptor <=> biotin + 2 5'-deoxyadenosine + 2 L-methionine zwitterion | intracellular | 2.8.1.6 | ECH_0352 | -
MNXR61367_i: malonyl-[acyl-carrier protein]-methyl-ester:malonyl-[acyl-carrier protein] C-acyltransferase | CO(2) + holo-[acyl-carrier protein] + 3-Ketoglutaryl-[acp] methyl ester <=> carboxyacetyl-[acyl-carrier protein] + Malonyl-[acp] methyl ester | intracellular | 2.3.1.179, 2.3.1.41 | ECH_0882 | -

Genes: ECH_0848, ECH_0352, ECH_1110, ECH_0666, ECH_0950, ECH_0035, ECH_0669, ECH_1073, ECH_0811, ECH_0882